A KEGG organism pathway
Organism: Pantoea sp. X85 (Prokaryotes > Bacteria > Enterobacteria > Pantoea)
Genes are placed on KEGG's reference pathway by orthology. The organism may not use every step.
Only part of this genome's gene assignments is listed here.

Reaction sequence 1:
1. L-Arginine => N2-Succinyl-L-arginine. Succinyl-CoA + L-Arginine <=> CoA + N2-Succinyl-L-arginine (R00832, EC 2.3.1.109). Catalysed by arginine N-succinyltransferase: astA (P6287_08335).
2. N2-Succinyl-L-arginine => N2-Succinyl-L-ornithine. N2-Succinyl-L-arginine + 2 H2O <=> N2-Succinyl-L-ornithine + CO2 + 2 Ammonia (R04189, EC 3.5.3.23). Catalysed by succinylarginine dihydrolase: astB (P6287_08345).
3. N2-Succinyl-L-ornithine => N-Succinyl-L-glutamate 5-semialdehyde. N2-Succinyl-L-ornithine + 2-Oxoglutarate <=> N-Succinyl-L-glutamate 5-semialdehyde + L-Glutamate (R04217, EC 2.6.1.81). Catalysed by succinylornithine aminotransferase: P6287_08330.
4. N-Succinyl-L-glutamate 5-semialdehyde => N-Succinyl-L-glutamate. N-Succinyl-L-glutamate 5-semialdehyde + NAD+ + H2O <=> N-Succinyl-L-glutamate + NADH + H+ (R05049, EC 1.2.1.71). Catalysed by succinylglutamic semialdehyde dehydrogenase: astD (P6287_08340).
5. N-Succinyl-L-glutamate => L-Glutamate. N-Succinyl-L-glutamate + H2O <=> L-Glutamate + Succinate (R00411, EC 3.5.1.96). Catalysed by succinylglutamate desuccinylase: astE (P6287_08350).

Reaction sequence 2:
1. L-Glutamate => L-Glutamyl 5-phosphate. ATP + L-Glutamate <=> ADP + L-Glutamyl 5-phosphate (R00239, EC 2.7.2.11). Catalysed by glutamate 5-kinase: proB (P6287_04370).
2. L-Glutamyl 5-phosphate => L-Glutamate 5-semialdehyde. L-Glutamate 5-semialdehyde + Orthophosphate + NADP+ <=> L-Glutamyl 5-phosphate + NADPH + H+ (R03313, EC 1.2.1.41). Catalysed by glutamate-5-semialdehyde dehydrogenase: proA (P6287_04375).
3. L-Glutamate 5-semialdehyde <=> (S)-1-Pyrroline-5-carboxylate. L-Glutamate 5-semialdehyde <=> (S)-1-Pyrroline-5-carboxylate + H2O (R03314). Non-enzymatic.
4. (S)-1-Pyrroline-5-carboxylate <=> L-Proline. L-Proline + NADP+ <=> (S)-1-Pyrroline-5-carboxylate + NADPH + H+ (R01251, EC 1.5.1.2). Catalysed by pyrroline-5-carboxylate reductase: proC (P6287_04625).

Reaction sequence 3:
1. L-Proline => (S)-1-Pyrroline-5-carboxylate. L-Proline + Quinone <=> (S)-1-Pyrroline-5-carboxylate + Hydroquinone (R01253, EC 1.5.5.2). Catalysed by RHH-type transcriptional regulator, proline utilization regulon repressor / proline dehydrogenase / delta 1-pyrroline-5-carboxylate dehydrogenase: putA (P6287_11555).
2. (S)-1-Pyrroline-5-carboxylate <=> L-Glutamate 5-semialdehyde. L-Glutamate 5-semialdehyde <=> (S)-1-Pyrroline-5-carboxylate + H2O (R03314). Non-enzymatic.
3. L-Glutamate 5-semialdehyde => L-Glutamate. L-Glutamate 5-semialdehyde + NADP+ + H2O <=> L-Glutamate + NADPH + H+ (R13148, EC 1.2.1.88). Catalysed by RHH-type transcriptional regulator, proline utilization regulon repressor / proline dehydrogenase / delta 1-pyrroline-5-carboxylate dehydrogenase: putA.

Reaction sequence 4 (genes listed for only part of it):
1. L-Arginine => Agmatine. L-Arginine <=> Agmatine + CO2 (R00566, EC 4.1.1.19). Catalysed by arginine decarboxylase: speA (P6287_15885).
2. Agmatine => Putrescine. Agmatine + H2O <=> Putrescine + Urea (R01157, EC 3.5.3.11). Catalysed by agmatinase: speB (P6287_15805).
3. New starting compound: S-Adenosyl-L-methionine => S-Adenosylmethioninamine. Reaction R00178.
4. S-Adenosylmethioninamine + Putrescine => Spermidine. Reaction R01920.

Reaction sequence 5 (genes listed for only part of it):
1. Putrescine => gamma-L-Glutamylputrescine. ATP + L-Glutamate + Putrescine <=> ADP + Orthophosphate + gamma-L-Glutamylputrescine (R07414, EC 6.3.1.11). Catalysed by gamma-glutamylputrescine synthase: P6287_12210.
2. gamma-L-Glutamylputrescine => gamma-Glutamyl-gamma-aminobutyraldehyde. Reaction R07415.
3. gamma-Glutamyl-gamma-aminobutyraldehyde => 4-(L-gamma-Glutamylamino)butanoate. Reaction R07417 or R07418.
4. 4-(L-gamma-Glutamylamino)butanoate => 4-Aminobutanoate. 4-(L-gamma-Glutamylamino)butanoate + H2O <=> 4-Aminobutanoate + L-Glutamate (R07419, EC 3.5.1.94). Catalysed by gamma-glutamyl-gamma-aminobutyrate hydrolase: puuD (P6287_12215).

Further reactions:
  (S)-1-Pyrroline-5-carboxylate <=> L-Proline. L-Proline + NAD+ <=> (S)-1-Pyrroline-5-carboxylate + NADH + H+ (R01248, EC 1.5.1.2). Catalysed by pyrroline-5-carboxylate reductase: proC.
  4-Guanidinobutanamide => 4-Guanidinobutanoate. 4-Guanidinobutanamide + H2O <=> 4-Guanidinobutanoate + Ammonia (R03180, EC 3.5.1.4). Catalysed by amidase: P6287_18855.
  4-Guanidinobutanoate <=> 4-Aminobutanoate. 4-Guanidinobutanoate + H2O <=> 4-Aminobutanoate + Urea (R01990, EC 3.5.3.7). Catalysed by guanidinobutyrase: speB (P6287_06355).
  Putrescine => N-Acetylputrescine. Acetyl-CoA + Putrescine <=> CoA + N-Acetylputrescine (R01154, EC 2.3.1.57). Catalysed by diamine N-acetyltransferase: speG (P6287_14825).
  Creatinine => N-Methylhydantoin. Creatinine + H2O <=> N-Methylhydantoin + Ammonia (R02922, EC 3.5.4.21). Catalysed by cytosine/creatinine deaminase: P6287_17815.
  N-Methylhydantoin <=> N-Carbamoylsarcosine. ATP + N-Methylhydantoin + 2 H2O <=> ADP + Orthophosphate + N-Carbamoylsarcosine (R03187, EC 3.5.2.14). Catalysed by N-methylhydantoinase A: P6287_20340; N-methylhydantoinase B: P6287_20345.
  L-Glutamate 5-semialdehyde => L-Glutamate. L-Glutamate 5-semialdehyde + NAD+ + H2O <=> L-Glutamate + NADH + H+ (R00245, EC 1.2.1.88). Catalysed by RHH-type transcriptional regulator, proline utilization regulon repressor / proline dehydrogenase / delta 1-pyrroline-5-carboxylate dehydrogenase: putA.
  (S)-1-Pyrroline-5-carboxylate => L-Glutamate. (S)-1-Pyrroline-5-carboxylate + NAD+ + 2 H2O <=> L-Glutamate + NADH + H+ (R00707, EC 1.2.1.88). Catalysed by RHH-type transcriptional regulator, proline utilization regulon repressor / proline dehydrogenase / delta 1-pyrroline-5-carboxylate dehydrogenase: putA.
  L-1-Pyrroline-3-hydroxy-5-carboxylate => Hydroxyproline. Hydroxyproline + NAD+ <=> L-1-Pyrroline-3-hydroxy-5-carboxylate + NADH + H+ (R03291, EC 1.5.1.2). Catalysed by pyrroline-5-carboxylate reductase: proC.
  L-1-Pyrroline-3-hydroxy-5-carboxylate => Hydroxyproline. Hydroxyproline + NADP+ <=> L-1-Pyrroline-3-hydroxy-5-carboxylate + NADPH + H+ (R03293, EC 1.5.1.2). Catalysed by pyrroline-5-carboxylate reductase: proC.
  L-4-Hydroxyglutamate semialdehyde => L-erythro-4-Hydroxyglutamate. L-erythro-4-Hydroxyglutamate + NADH + H+ <=> L-4-Hydroxyglutamate semialdehyde + NAD+ + H2O (R05051, EC 1.2.1.88). Catalysed by RHH-type transcriptional regulator, proline utilization regulon repressor / proline dehydrogenase / delta 1-pyrroline-5-carboxylate dehydrogenase: putA.
  L-1-Pyrroline-3-hydroxy-5-carboxylate => L-erythro-4-Hydroxyglutamate. L-1-Pyrroline-3-hydroxy-5-carboxylate + NAD+ + 2 H2O <=> L-erythro-4-Hydroxyglutamate + NADH + H+ (R04444, EC 1.2.1.88). Catalysed by RHH-type transcriptional regulator, proline utilization regulon repressor / proline dehydrogenase / delta 1-pyrroline-5-carboxylate dehydrogenase: putA.
  L-1-Pyrroline-3-hydroxy-5-carboxylate => L-erythro-4-Hydroxyglutamate. L-1-Pyrroline-3-hydroxy-5-carboxylate + NADP+ + 2 H2O <=> L-erythro-4-Hydroxyglutamate + NADPH + H+ (R04445, EC 1.2.1.88). Catalysed by RHH-type transcriptional regulator, proline utilization regulon repressor / proline dehydrogenase / delta 1-pyrroline-5-carboxylate dehydrogenase: putA.

This pathway is Arginine and proline metabolism - Pantoea sp. X85.
KEGG pathway pane00330
Class: Metabolism > Amino acid metabolism

Modules complete in this genome:
  Proline biosynthesis, glutamate => proline (M00015)
  Arginine succinyltransferase pathway, arginine => glutamate (M00879)
  Proline degradation, proline => glutamate (M00970)
